Biosynthesis of amino acids - Octadecabacter antarcticus
KEGG pathway oat01230
Organism: Octadecabacter antarcticus (Prokaryotes > Bacteria > Alphaproteobacteria > Octadecabacter)
The steps and any description are KEGG's general ones. This genome's genes are matched to them by orthology.
Class: Pathway map

[Valine/isoleucine biosynthesis, pyruvate => valine / 2-oxobutanoate => isoleucine (module M00019, complete in this genome)]
1) Pyruvate => (S)-2-Acetolactate. (S)-2-Acetolactate + CO2 <=> 2 Pyruvate (R00226, EC 2.2.1.6). Catalysed by acetolactate synthase I/II/III large subunit: ilvG (OAN307_63p00080), OAN307_c05470, ilvI (OAN307_c27770); acetolactate synthase I/III small subunit: OAN307_c27780.
2) (S)-2-Acetolactate <=> 3-Hydroxy-3-methyl-2-oxobutanoic acid (R05071, EC 1.1.1.86). Catalysed by ketol-acid reductoisomerase: ilvC (OAN307_c15520).
3) 3-Hydroxy-3-methyl-2-oxobutanoic acid => (R)-2,3-Dihydroxy-3-methylbutanoate. (R)-2,3-Dihydroxy-3-methylbutanoate + NADP+ <=> 3-Hydroxy-3-methyl-2-oxobutanoic acid + NADPH + H+ (R04440, EC 1.1.1.86). Catalysed by ketol-acid reductoisomerase: ilvC.
  Alternative to steps 2-3: (S)-2-Acetolactate => (R)-2,3-Dihydroxy-3-methylbutanoate. (R)-2,3-Dihydroxy-3-methylbutanoate + NADP+ <=> (S)-2-Acetolactate + NADPH + H+ (R04439, EC 1.1.1.86). Catalysed by ketol-acid reductoisomerase: ilvC.
4) (R)-2,3-Dihydroxy-3-methylbutanoate => 3-Methyl-2-oxobutanoic acid. (R)-2,3-Dihydroxy-3-methylbutanoate <=> 3-Methyl-2-oxobutanoic acid + H2O (R04441, EC 4.2.1.9). Catalysed by dihydroxy-acid dehydratase: ilvD3 (OAN307_c05000), ilvD1 (OAN307_c26530).
5) 3-Methyl-2-oxobutanoic acid <=> L-Valine. L-Valine + 2-Oxoglutarate <=> 3-Methyl-2-oxobutanoic acid + L-Glutamate (R01214, EC 2.6.1.42). Catalysed by branched-chain amino acid aminotransferase: ilvE (OAN307_c45700).
6) New starting compound: 2-Oxobutanoate => (S)-2-Aceto-2-hydroxybutanoate. Pyruvate + 2-Oxobutanoate <=> (S)-2-Aceto-2-hydroxybutanoate + CO2 (R08648, EC 2.2.1.6). Catalysed by acetolactate synthase I/II/III large subunit: ilvG, OAN307_c05470, ilvI; acetolactate synthase I/III small subunit: OAN307_c27780.
7) (S)-2-Aceto-2-hydroxybutanoate <=> (R)-3-Hydroxy-3-methyl-2-oxopentanoate (R05069, EC 1.1.1.86). Catalysed by ketol-acid reductoisomerase: ilvC.
8) (R)-3-Hydroxy-3-methyl-2-oxopentanoate => (R)-2,3-Dihydroxy-3-methylpentanoate. (R)-2,3-Dihydroxy-3-methylpentanoate + NADP+ <=> (R)-3-Hydroxy-3-methyl-2-oxopentanoate + NADPH + H+ (R05068, EC 1.1.1.86). Catalysed by ketol-acid reductoisomerase: ilvC.
9) (R)-2,3-Dihydroxy-3-methylpentanoate => (S)-3-Methyl-2-oxopentanoic acid. (R)-2,3-Dihydroxy-3-methylpentanoate <=> (S)-3-Methyl-2-oxopentanoic acid + H2O (R05070, EC 4.2.1.9). Catalysed by dihydroxy-acid dehydratase: ilvD3, ilvD1.
10) (S)-3-Methyl-2-oxopentanoic acid <=> L-Isoleucine. L-Isoleucine + 2-Oxoglutarate <=> (S)-3-Methyl-2-oxopentanoic acid + L-Glutamate (R02199, EC 2.6.1.42). Catalysed by branched-chain amino acid aminotransferase: ilvE.

[Lysine biosynthesis, succinyl-DAP pathway, aspartate => lysine (module M00016, complete in this genome)]
1) L-Aspartate => 4-Phospho-L-aspartate. ATP + L-Aspartate <=> ADP + 4-Phospho-L-aspartate (R00480, EC 2.7.2.4). Catalysed by aspartate kinase: lysC (OAN307_c38480).
2) 4-Phospho-L-aspartate => L-Aspartate 4-semialdehyde. L-Aspartate 4-semialdehyde + Orthophosphate + NADP+ <=> 4-Phospho-L-aspartate + NADPH + H+ (R02291, EC 1.2.1.11). Catalysed by aspartate-semialdehyde dehydrogenase: asd (OAN307_c04730).
3) L-Aspartate 4-semialdehyde => (2S,4S)-4-Hydroxy-2,3,4,5-tetrahydrodipicolinate. L-Aspartate 4-semialdehyde + Pyruvate <=> (2S,4S)-4-Hydroxy-2,3,4,5-tetrahydrodipicolinate + H2O (R10147, EC 4.3.3.7). Catalysed by 4-hydroxy-tetrahydrodipicolinate synthase: dapA (OAN307_c05390), OAN307_c24340.
4) (2S,4S)-4-Hydroxy-2,3,4,5-tetrahydrodipicolinate => 2,3,4,5-Tetrahydrodipicolinate. 2,3,4,5-Tetrahydrodipicolinate + NAD+ + H2O <=> (2S,4S)-4-Hydroxy-2,3,4,5-tetrahydrodipicolinate + NADH + H+ (R04198, EC 1.17.1.8). Catalysed by 4-hydroxy-tetrahydrodipicolinate reductase: OAN307_c46160. Alternatively: 2,3,4,5-Tetrahydrodipicolinate + NADP+ + H2O <=> (2S,4S)-4-Hydroxy-2,3,4,5-tetrahydrodipicolinate + NADPH + H+ (R04199, EC 1.17.1.8). Catalysed by 4-hydroxy-tetrahydrodipicolinate reductase: OAN307_c46160.
5) 2,3,4,5-Tetrahydrodipicolinate => N-Succinyl-2-L-amino-6-oxoheptanedioate. Succinyl-CoA + 2,3,4,5-Tetrahydrodipicolinate + H2O <=> CoA + N-Succinyl-2-L-amino-6-oxoheptanedioate (R04365, EC 2.3.1.117). Catalysed by 2,3,4,5-tetrahydropyridine-2,6-dicarboxylate N-succinyltransferase: dapD (OAN307_c04290).
6) N-Succinyl-2-L-amino-6-oxoheptanedioate => N-Succinyl-LL-2,6-diaminoheptanedioate. N-Succinyl-LL-2,6-diaminoheptanedioate + 2-Oxoglutarate <=> N-Succinyl-2-L-amino-6-oxoheptanedioate + L-Glutamate (R04475, EC 2.6.1.17). Catalysed by acetylornithine/N-succinyldiaminopimelate aminotransferase: OAN307_c37280.
7) N-Succinyl-LL-2,6-diaminoheptanedioate => LL-2,6-Diaminoheptanedioate. N-Succinyl-LL-2,6-diaminoheptanedioate + H2O <=> Succinate + LL-2,6-Diaminoheptanedioate (R02734, EC 3.5.1.18). Catalysed by succinyl-diaminopimelate desuccinylase: dapE (OAN307_c04320), OAN307_c38270.
8) LL-2,6-Diaminoheptanedioate <=> meso-2,6-Diaminoheptanedioate (R02735, EC 5.1.1.7). Catalysed by diaminopimelate epimerase: dapF (OAN307_c01100).
9) meso-2,6-Diaminoheptanedioate => L-Lysine. meso-2,6-Diaminoheptanedioate <=> L-Lysine + CO2 (R00451, EC 4.1.1.20). Catalysed by diaminopimelate decarboxylase: lysA (OAN307_c02120).

[Methionine biosynthesis, aspartate => homoserine => methionine (module M00017, complete in this genome)]
1) L-Aspartate => 4-Phospho-L-aspartate. Reaction R00480 (lysC), as in step 1 of module M00016.
2) 4-Phospho-L-aspartate => L-Aspartate 4-semialdehyde. Reaction R02291 (asd), as in step 2 of module M00016.
3) L-Aspartate 4-semialdehyde => L-Homoserine. L-Homoserine + NAD+ <=> L-Aspartate 4-semialdehyde + NADH + H+ (R01773, EC 1.1.1.3). Catalysed by homoserine dehydrogenase: hom (OAN307_c11200). Alternatively: L-Homoserine + NADP+ <=> L-Aspartate 4-semialdehyde + NADPH + H+ (R01775, EC 1.1.1.3). Catalysed by homoserine dehydrogenase: hom.
4) L-Homoserine => O-Succinyl-L-homoserine. Succinyl-CoA + L-Homoserine <=> CoA + O-Succinyl-L-homoserine (R01777, EC 2.3.1.46). Catalysed by homoserine O-succinyltransferase/O-acetyltransferase: metA (OAN307_c25280).
5) O-Succinyl-L-homoserine => L-Cystathionine. O-Succinyl-L-homoserine + L-Cysteine <=> L-Cystathionine + Succinate (R03260, EC 2.5.1.48). Catalysed by cystathionine gamma-synthase: OAN307_c24670.
6) From the product of step 3: L-Homoserine => O-Phospho-L-homoserine. Reaction R01771. No gene is listed for this step.
7) O-Phospho-L-homoserine => L-Cystathionine. Reaction R13363. No gene is listed for this step.
8) L-Cystathionine => L-Homocysteine. L-Cystathionine + H2O <=> L-Homocysteine + Ammonia + Pyruvate (R01286, EC 4.4.1.13). Catalysed by cysteine-S-conjugate beta-lyase: OAN307_c02830.
9) L-Homocysteine => L-Methionine. 5-Methyltetrahydrofolate + L-Homocysteine <=> Tetrahydrofolate + L-Methionine (R00946, EC 2.1.1.13). Catalysed by 5-methyltetrahydrofolate--homocysteine methyltransferase: OAN307_c23840, OAN307_c33560. Alternatively: 5-Methyltetrahydropteroyltri-L-glutamate + L-Homocysteine <=> Tetrahydropteroyltri-L-glutamate + L-Methionine (R04405, EC 2.1.1.14). Catalysed by 5-methyltetrahydropteroyltriglutamate--homocysteine methyltransferase: OAN307_c35240.

[Shikimate pathway, phosphoenolpyruvate + erythrose-4P => chorismate (module M00022, complete in this genome)]
1) Phosphoenolpyruvate + D-Erythrose 4-phosphate => 2-Dehydro-3-deoxy-D-arabino-heptonate 7-phosphate. Phosphoenolpyruvate + D-Erythrose 4-phosphate + H2O <=> 2-Dehydro-3-deoxy-D-arabino-heptonate 7-phosphate + Orthophosphate (R01826, EC 2.5.1.54). Catalysed by 3-deoxy-7-phosphoheptulonate synthase: OAN307_c24910.
2) 2-Dehydro-3-deoxy-D-arabino-heptonate 7-phosphate => 3-Dehydroquinate. 2-Dehydro-3-deoxy-D-arabino-heptonate 7-phosphate <=> 3-Dehydroquinate + Orthophosphate (R03083, EC 4.2.3.4). Catalysed by 3-dehydroquinate synthase: aroB (OAN307_c23590).
3) 3-Dehydroquinate => 3-Dehydroshikimate. 3-Dehydroquinate <=> 3-Dehydroshikimate + H2O (R03084, EC 4.2.1.10). Catalysed by 3-dehydroquinate dehydratase II: OAN307_c01300.
4) 3-Dehydroshikimate => Shikimate. Shikimate + NADP+ <=> 3-Dehydroshikimate + NADPH + H+ (R02413, EC 1.1.1.25). Catalysed by shikimate dehydrogenase: aroE (OAN307_c48030).
5) Shikimate => Shikimate 3-phosphate. ATP + Shikimate <=> ADP + Shikimate 3-phosphate (R02412, EC 2.7.1.71). Catalysed by shikimate kinase: OAN307_c23580.
6) Shikimate 3-phosphate => 5-O-(1-Carboxyvinyl)-3-phosphoshikimate. Phosphoenolpyruvate + Shikimate 3-phosphate <=> Orthophosphate + 5-O-(1-Carboxyvinyl)-3-phosphoshikimate (R03460, EC 2.5.1.19). Catalysed by 3-phosphoshikimate 1-carboxyvinyltransferase: aroA (OAN307_c39600).
7) 5-O-(1-Carboxyvinyl)-3-phosphoshikimate => Chorismate. 5-O-(1-Carboxyvinyl)-3-phosphoshikimate <=> Chorismate + Orthophosphate (R01714, EC 4.2.3.5). Catalysed by chorismate synthase: aroC (OAN307_c01210).

[Tryptophan biosynthesis, chorismate => tryptophan (module M00023, complete in this genome)]
1) Chorismate => Anthranilate. Chorismate + Ammonia <=> Anthranilate + Pyruvate + H2O (R00985, EC 4.1.3.27). Catalysed by anthranilate synthase component I: trpE (OAN307_c22150); anthranilate synthase component II: trpG (OAN307_c22130). Alternatively: Chorismate + L-Glutamine <=> Anthranilate + Pyruvate + L-Glutamate (R00986, EC 4.1.3.27). Catalysed by anthranilate synthase component I: trpE; anthranilate synthase component II: trpG.
2) Anthranilate => N-(5-Phospho-D-ribosyl)anthranilate. N-(5-Phospho-D-ribosyl)anthranilate + Diphosphate <=> Anthranilate + 5-Phospho-alpha-D-ribose 1-diphosphate (R01073, EC 2.4.2.18). Catalysed by anthranilate phosphoribosyltransferase: trpD (OAN307_c22120).
3) N-(5-Phospho-D-ribosyl)anthranilate <=> 1-(2-Carboxyphenylamino)-1-deoxy-D-ribulose 5-phosphate (R03509, EC 5.3.1.24). Catalysed by phosphoribosylanthranilate isomerase: trpF (OAN307_c39480).
4) 1-(2-Carboxyphenylamino)-1-deoxy-D-ribulose 5-phosphate => Indoleglycerol phosphate. 1-(2-Carboxyphenylamino)-1-deoxy-D-ribulose 5-phosphate <=> Indoleglycerol phosphate + CO2 + H2O (R03508, EC 4.1.1.48). Catalysed by indole-3-glycerol phosphate synthase: trpC (OAN307_c22110).
5) Indoleglycerol phosphate => L-Tryptophan. L-Serine + Indoleglycerol phosphate <=> L-Tryptophan + D-Glyceraldehyde 3-phosphate + H2O (R02722, EC 4.2.1.20). Catalysed by tryptophan synthase alpha chain: trpA (OAN307_c39380); tryptophan synthase beta chain: trpB (OAN307_c39470).

[Ornithine biosynthesis, glutamate => ornithine (module M00028, complete in this genome)]
1) L-Glutamate => N-Acetyl-L-glutamate. Acetyl-CoA + L-Glutamate <=> CoA + N-Acetyl-L-glutamate (R00259, EC 2.3.1.1). Catalysed by glutamate N-acetyltransferase / amino-acid N-acetyltransferase: argJ (OAN307_c46640); N-acetylglutamate synthase: OAN307_c05130.
2) N-Acetyl-L-glutamate => N-Acetyl-L-glutamate 5-phosphate. ATP + N-Acetyl-L-glutamate <=> ADP + N-Acetyl-L-glutamate 5-phosphate (R02649, EC 2.7.2.8). Catalysed by acetylglutamate kinase: argB (OAN307_c43800).
3) N-Acetyl-L-glutamate 5-phosphate => N-Acetyl-L-glutamate 5-semialdehyde. N-Acetyl-L-glutamate 5-semialdehyde + Orthophosphate + NADP+ <=> N-Acetyl-L-glutamate 5-phosphate + NADPH + H+ (R03443, EC 1.2.1.38). Catalysed by N-acetyl-gamma-glutamyl-phosphate reductase: argC (OAN307_c21960).
4) N-Acetyl-L-glutamate 5-semialdehyde => N-Acetylornithine. N-Acetylornithine + 2-Oxoglutarate <=> N-Acetyl-L-glutamate 5-semialdehyde + L-Glutamate (R02283, EC 2.6.1.11). Catalysed by acetylornithine/N-succinyldiaminopimelate aminotransferase: OAN307_c37280.
5) N-Acetylornithine => L-Ornithine. N-Acetylornithine + H2O <=> Acetate + L-Ornithine (R00669, EC 3.5.1.16). Catalysed by acetylornithine deacetylase: argE (OAN307_c12560). Alternatively: N-Acetylornithine + L-Glutamate <=> L-Ornithine + N-Acetyl-L-glutamate (R02282, EC 2.3.1.35). Catalysed by glutamate N-acetyltransferase / amino-acid N-acetyltransferase: argJ.

[Glycolysis, core module involving three-carbon compounds (module M00002, complete in this genome)]
1) Glycerone phosphate <=> D-Glyceraldehyde 3-phosphate. D-Glyceraldehyde 3-phosphate <=> Glycerone phosphate (R01015, EC 5.3.1.1). Catalysed by triosephosphate isomerase (TIM): tpiA (OAN307_c33290).
2) D-Glyceraldehyde 3-phosphate <=> 3-Phospho-D-glyceroyl phosphate. D-Glyceraldehyde 3-phosphate + Orthophosphate + NAD+ <=> 3-Phospho-D-glyceroyl phosphate + NADH + H+ (R01061, EC 1.2.1.12). Catalysed by glyceraldehyde 3-phosphate dehydrogenase (phosphorylating): gapB (OAN307_c28430), gapA2 (OAN307_c28450).
3) 3-Phospho-D-glyceroyl phosphate <=> 3-Phospho-D-glycerate. ATP + 3-Phospho-D-glycerate <=> ADP + 3-Phospho-D-glyceroyl phosphate (R01512, EC 2.7.2.3). Catalysed by phosphoglycerate kinase: pgk (OAN307_c27890).
4) 3-Phospho-D-glycerate <=> 2-Phospho-D-glycerate. 2-Phospho-D-glycerate <=> 3-Phospho-D-glycerate (R01518, EC 5.4.2.12). Catalysed by 2,3-bisphosphoglycerate-independent phosphoglycerate mutase: gpmI (OAN307_c04390).
5) 2-Phospho-D-glycerate <=> Phosphoenolpyruvate. 2-Phospho-D-glycerate <=> Phosphoenolpyruvate + H2O (R00658, EC 4.2.1.11). Catalysed by enolase 1/2/3: eno (OAN307_c22450).
6) Phosphoenolpyruvate => Pyruvate. ATP + Pyruvate <=> ADP + Phosphoenolpyruvate (R00200, EC 2.7.1.40). Catalysed by pyruvate kinase: pykF (OAN307_c02300).

[Pentose phosphate pathway, non-oxidative phase, fructose-6P => ribose-5P (module M00007, complete in this genome)]
1) D-Fructose 6-phosphate + D-Glyceraldehyde 3-phosphate <=> D-Erythrose 4-phosphate + D-Xylulose 5-phosphate (R01067, EC 2.2.1.1). Catalysed by transketolase: OAN307_c00590, OAN307_c00600, tktA (OAN307_c28400).
2) D-Erythrose 4-phosphate + D-Fructose 6-phosphate <=> Sedoheptulose 7-phosphate + D-Glyceraldehyde 3-phosphate. Sedoheptulose 7-phosphate + D-Glyceraldehyde 3-phosphate <=> D-Erythrose 4-phosphate + D-Fructose 6-phosphate (R08575, EC 2.2.1.2). Catalysed by transaldolase: OAN307_c08760.
3) Sedoheptulose 7-phosphate + D-Glyceraldehyde 3-phosphate <=> D-Ribose 5-phosphate + D-Xylulose 5-phosphate (R01641, EC 2.2.1.1). Catalysed by transketolase: OAN307_c00590, OAN307_c00600, tktA.
4) D-Xylulose 5-phosphate <=> D-Ribulose 5-phosphate. D-Ribulose 5-phosphate <=> D-Xylulose 5-phosphate (R01529, EC 5.1.3.1). Catalysed by ribulose-phosphate 3-epimerase: cfxE (OAN307_c06970).
5) D-Ribulose 5-phosphate <=> D-Ribose 5-phosphate. D-Ribose 5-phosphate <=> D-Ribulose 5-phosphate (R01056, EC 5.3.1.6). Catalysed by ribose 5-phosphate isomerase A: rpiA (OAN307_c16250).

[Serine biosynthesis, glycerate-3P => serine (module M00020, complete in this genome)]
1) 3-Phospho-D-glycerate <=> 3-Phosphonooxypyruvate. 3-Phospho-D-glycerate + NAD+ <=> 3-Phosphonooxypyruvate + NADH + H+ (R01513, EC 1.1.1.95). Catalysed by D-3-phosphoglycerate dehydrogenase / 2-oxoglutarate reductase: serA1 (OAN307_c20000), OAN307_c30860, serA2 (OAN307_c47050).
2) 3-Phosphonooxypyruvate <=> O-Phospho-L-serine. O-Phospho-L-serine + 2-Oxoglutarate <=> 3-Phosphonooxypyruvate + L-Glutamate (R04173, EC 2.6.1.52). Catalysed by phosphoserine aminotransferase: serC (OAN307_c47060).
3) O-Phospho-L-serine => L-Serine. O-Phospho-L-serine + H2O <=> L-Serine + Orthophosphate (R00582, EC 3.1.3.3). Catalysed by phosphoserine phosphatase: serB (OAN307_c04220).

[Citrate cycle, first carbon oxidation, oxaloacetate => 2-oxoglutarate (module M00010, complete in this genome)]
1) Oxaloacetate + Acetyl-CoA => Citrate. Citrate + CoA <=> Acetyl-CoA + H2O + Oxaloacetate (R00351, EC 2.3.3.1). Catalysed by citrate synthase: gltA (OAN307_c22050).
2) Citrate => Isocitrate. Citrate <=> cis-Aconitate + H2O (R01325, EC 4.2.1.3). Catalysed by aconitate hydratase: acnA (OAN307_c21730). Then: Isocitrate <=> cis-Aconitate + H2O (R01900, EC 4.2.1.3). Catalysed by aconitate hydratase: acnA. Alternatively: Citrate <=> Isocitrate (R01324, EC 4.2.1.3). Catalysed by aconitate hydratase: acnA.
3) Isocitrate => 2-Oxoglutarate. Isocitrate + NADP+ <=> Oxalosuccinate + NADPH + H+ (R01899, EC 1.1.1.42). Catalysed by isocitrate dehydrogenase: icd (OAN307_c35850). Then: Oxalosuccinate <=> 2-Oxoglutarate + CO2 (R00268, EC 1.1.1.42). Catalysed by isocitrate dehydrogenase: icd. Alternatively: Isocitrate + NADP+ <=> 2-Oxoglutarate + CO2 + NADPH + H+ (R00267, EC 1.1.1.42). Catalysed by isocitrate dehydrogenase: icd.

[Proline biosynthesis, glutamate => proline (module M00015, complete in this genome)]
1) L-Glutamate => L-Glutamyl 5-phosphate. ATP + L-Glutamate <=> ADP + L-Glutamyl 5-phosphate (R00239, EC 2.7.2.11). Catalysed by glutamate 5-kinase: proB1 (OAN307_c26230), proB2 (OAN307_c40980).
2) L-Glutamyl 5-phosphate => L-Glutamate 5-semialdehyde. L-Glutamate 5-semialdehyde + Orthophosphate + NADP+ <=> L-Glutamyl 5-phosphate + NADPH + H+ (R03313, EC 1.2.1.41). Catalysed by glutamate-5-semialdehyde dehydrogenase: proA1 (OAN307_c26220), proA2 (OAN307_c41000).
3) L-Glutamate 5-semialdehyde => (S)-1-Pyrroline-5-carboxylate. L-Glutamate 5-semialdehyde <=> (S)-1-Pyrroline-5-carboxylate + H2O (R03314). Non-enzymatic.
4) (S)-1-Pyrroline-5-carboxylate => L-Proline. L-Proline + NADP+ <=> (S)-1-Pyrroline-5-carboxylate + NADPH + H+ (R01251, EC 1.5.1.2). Catalysed by pyrroline-5-carboxylate reductase: proC1 (OAN307_c09830), proC2 (OAN307_c40990).

[Arginine biosynthesis, ornithine => arginine (module M00844, complete in this genome)]
1) Carbamoyl phosphate + L-Ornithine => L-Citrulline. Carbamoyl phosphate + L-Ornithine <=> Orthophosphate + L-Citrulline (R01398, EC 2.1.3.3). Catalysed by ornithine carbamoyltransferase: argF (OAN307_c37270).
2) L-Citrulline + L-Aspartate => N-(L-Arginino)succinate. ATP + L-Citrulline + L-Aspartate <=> AMP + Diphosphate + N-(L-Arginino)succinate (R01954, EC 6.3.4.5). Catalysed by argininosuccinate synthase: argG (OAN307_c46980).
3) N-(L-Arginino)succinate => L-Arginine + Fumarate. N-(L-Arginino)succinate <=> Fumarate + L-Arginine (R01086, EC 4.3.2.1). Catalysed by argininosuccinate lyase: argH1 (OAN307_c02110), argH2 (OAN307_c42450).

[Cysteine biosynthesis, serine => cysteine (module M00021, complete in this genome)]
1) L-Serine => O-Acetyl-L-serine. L-Serine + Acetyl-CoA <=> O-Acetyl-L-serine + CoA (R00586, EC 2.3.1.30). Catalysed by serine O-acetyltransferase: cysE (OAN307_c27960).
2) O-Acetyl-L-serine + Hydrogen sulfide => L-Cysteine. O-Acetyl-L-serine + Hydrogen sulfide <=> L-Cysteine + Acetate (R00897, EC 2.5.1.47). Catalysed by cysteine synthase: OAN307_c32530.

[Histidine biosynthesis, PRPP => histidine (module M00026, partly present)]
1) 5-Phospho-alpha-D-ribose 1-diphosphate => 1-(5-Phospho-D-ribosyl)-ATP. 1-(5-Phospho-D-ribosyl)-ATP + Diphosphate <=> ATP + 5-Phospho-alpha-D-ribose 1-diphosphate (R01071, EC 2.4.2.17). Catalysed by ATP phosphoribosyltransferase: hisG (OAN307_c37790); ATP phosphoribosyltransferase regulatory subunit: hisZ (OAN307_c37800).
2) 1-(5-Phospho-D-ribosyl)-ATP => Phosphoribosyl-AMP. 1-(5-Phospho-D-ribosyl)-ATP + H2O <=> Phosphoribosyl-AMP + Diphosphate (R04035, EC 3.6.1.31). Catalysed by phosphoribosyl-ATP pyrophosphohydrolase: hisE (OAN307_c14110).
3) Phosphoribosyl-AMP => 5-(5-Phospho-D-ribosylaminoformimino)-1-(5-phosphoribosyl)-imidazole-4-carboxamide. Phosphoribosyl-AMP + H2O <=> 5-(5-Phospho-D-ribosylaminoformimino)-1-(5-phosphoribosyl)-imidazole-4-carboxamide (R04037, EC 3.5.4.19). Catalysed by phosphoribosyl-AMP cyclohydrolase: hisL (OAN307_c23920).
4) 5-(5-Phospho-D-ribosylaminoformimino)-1-(5-phosphoribosyl)-imidazole-4-carboxamide <=> N-(5'-Phospho-D-1'-ribulosylformimino)-5-amino-1-(5''-phospho-D-ribosyl)-4-imidazolecarboxamide (R04640, EC 5.3.1.16). Catalysed by phosphoribosylformimino-5-aminoimidazole carboxamide ribotide isomerase: hisA1 (OAN307_c14130), hisA2 (OAN307_c17520).
5) N-(5'-Phospho-D-1'-ribulosylformimino)-5-amino-1-(5''-phospho-D-ribosyl)-4-imidazolecarboxamide => D-erythro-1-(Imidazol-4-yl)glycerol 3-phosphate. N-(5'-Phospho-D-1'-ribulosylformimino)-5-amino-1-(5''-phospho-D-ribosyl)-4-imidazolecarboxamide + L-Glutamine <=> D-erythro-1-(Imidazol-4-yl)glycerol 3-phosphate + 1-(5'-Phosphoribosyl)-5-amino-4-imidazolecarboxamide + L-Glutamate (R04558, EC 4.3.2.10). Catalysed by imidazole glycerol-phosphate synthase subunit HisF: hisF (OAN307_c14120); imidazole glycerol-phosphate synthase subunit HisH: hisH (OAN307_c14150).
6) D-erythro-1-(Imidazol-4-yl)glycerol 3-phosphate => 3-(Imidazol-4-yl)-2-oxopropyl phosphate. D-erythro-1-(Imidazol-4-yl)glycerol 3-phosphate <=> 3-(Imidazol-4-yl)-2-oxopropyl phosphate + H2O (R03457, EC 4.2.1.19). Catalysed by imidazoleglycerol-phosphate dehydratase: hisB (OAN307_c14160).
7) 3-(Imidazol-4-yl)-2-oxopropyl phosphate => L-Histidinol phosphate. L-Histidinol phosphate + 2-Oxoglutarate <=> 3-(Imidazol-4-yl)-2-oxopropyl phosphate + L-Glutamate (R03243, EC 2.6.1.9). Catalysed by histidinol-phosphate aminotransferase: OAN307_c34540, hisC (OAN307_c40610).
8) L-Histidinol phosphate => L-Histidinol. Reaction R03013. No gene is listed for this step.
9) L-Histidinol => L-Histidinal. L-Histidinol + NAD+ <=> L-Histidinal + NADH + H+ (R03012, EC 1.1.1.23). Catalysed by histidinol dehydrogenase: hisD1 (OAN307_c29140).
10) L-Histidinal => L-Histidine. L-Histidinal + H2O + NAD+ <=> L-Histidine + NADH + H+ (R01163, EC 1.1.1.23). Catalysed by histidinol dehydrogenase: hisD1.

[Phenylalanine biosynthesis, chorismate => phenylpyruvate => phenylalanine (module M00024, partly present)]
1) Chorismate <=> Prephenate (R01715, EC 5.4.99.5). Catalysed by chorismate mutase: OAN307_c06400.
2) Prephenate => Phenylpyruvate. Prephenate <=> Phenylpyruvate + H2O + CO2 (R01373, EC 4.2.1.51, 4.2.1.91). Catalysed by cyclohexadienyl dehydratase: OAN307_c25980; prephenate dehydratase: OAN307_c05870.
3) Phenylpyruvate => L-Phenylalanine. L-Phenylalanine + 2-Oxoglutarate <=> Phenylpyruvate + L-Glutamate (R00694, EC 2.6.1.1, 2.6.1.9). Catalysed by aspartate aminotransferase: aatA (OAN307_c15610); aspartate aminotransferase: tyrB (OAN307_c05340); histidinol-phosphate aminotransferase: OAN307_c34540, hisC.

[Isoleucine biosynthesis, pyruvate => 2-oxobutanoate (module M00535, partly present)]
1) Pyruvate => (R)-2-Methylmalate. Reaction R07399. No gene is listed for this step.
2) (R)-2-Methylmalate => 2-Methylmaleate. (R)-2-Methylmalate <=> 2-Methylmaleate + H2O (R03896, EC 4.2.1.35). Catalysed by 3-isopropylmalate/(R)-2-methylmalate dehydratase large subunit: leuC2 (OAN307_c04460), leuC1 (OAN307_c32140), leuC3 (OAN307_c36080); 3-isopropylmalate/(R)-2-methylmalate dehydratase small subunit: leuD2 (OAN307_c04470), leuD3 (OAN307_c32130), leuD1 (OAN307_c36070).
3) 2-Methylmaleate => D-erythro-3-Methylmalate. 2-Methylmaleate + H2O <=> D-erythro-3-Methylmalate (R03898, EC 4.2.1.35). Catalysed by 3-isopropylmalate/(R)-2-methylmalate dehydratase large subunit: leuC2, leuC1, leuC3; 3-isopropylmalate/(R)-2-methylmalate dehydratase small subunit: leuD2, leuD3, leuD1.
4) D-erythro-3-Methylmalate => 2-Oxobutanoate. 2-Oxobutanoate + CO2 + NADH + H+ <=> D-erythro-3-Methylmalate + NAD+ (R00994, EC 1.1.1.85). Catalysed by 3-isopropylmalate dehydrogenase: leuB (OAN307_c04520).

[Further reactions]
  N-Acetyl-L-citrulline => L-Citrulline. N-Acetyl-L-citrulline + H2O <=> Acetate + L-Citrulline (R09107, EC 3.5.1.16). Catalysed by acetylornithine deacetylase: argE.
  L-Threonine => 2-Oxobutanoate. L-Threonine <=> 2-Oxobutanoate + Ammonia (R00996, EC 4.3.1.19). Catalysed by threonine dehydratase: OAN307_c04270, OAN307_c39820, OAN307_c43990.
  L-Methionine => S-Adenosyl-L-methionine. Orthophosphate + Diphosphate + S-Adenosyl-L-methionine <=> ATP + L-Methionine + H2O (R00177, EC 2.5.1.6). Catalysed by S-adenosylmethionine synthetase: metK (OAN307_c39620).
  L-Arginine => L-Ornithine + Urea. L-Arginine + H2O <=> L-Ornithine + Urea (R00551, EC 3.5.3.1). Catalysed by arginase: arcA (OAN307_c23970).
  O-Phospho-L-homoserine => L-Threonine. O-Phospho-L-homoserine + H2O <=> L-Threonine + Orthophosphate (R01466, EC 4.2.3.1). Catalysed by threonine synthase: thrC (OAN307_c38520).
  D-Fructose 1,6-bisphosphate <=> D-Glyceraldehyde 3-phosphate. D-Fructose 1,6-bisphosphate <=> Glycerone phosphate + D-Glyceraldehyde 3-phosphate (R01068, EC 4.1.2.13). Catalysed by fructose-bisphosphate aldolase, class I: fda (OAN307_c27900); fructose-bisphosphate aldolase, class II: OAN307_c07050.
  Prephenate => 3-(4-Hydroxyphenyl)pyruvate. Prephenate + NAD+ <=> 3-(4-Hydroxyphenyl)pyruvate + CO2 + NADH + H+ (R01728, EC 1.3.1.12). Catalysed by cyclohexadieny/prephenate dehydrogenase: tyrC (OAN307_c40620).
  3-(4-Hydroxyphenyl)pyruvate => L-Tyrosine. L-Tyrosine + 2-Oxoglutarate <=> 3-(4-Hydroxyphenyl)pyruvate + L-Glutamate (R00734, EC 2.6.1.1, 2.6.1.9). Catalysed by aspartate aminotransferase: aatA; aspartate aminotransferase: tyrB; histidinol-phosphate aminotransferase: OAN307_c34540, hisC.
  L-Arogenate => L-Tyrosine. L-Arogenate + NAD+ <=> L-Tyrosine + CO2 + NADH + H+ (R00732, EC 1.3.1.43). Catalysed by cyclohexadieny/prephenate dehydrogenase: tyrC.
  L-Arogenate => L-Phenylalanine. L-Arogenate <=> L-Phenylalanine + H2O + CO2 (R00691, EC 4.2.1.51, 4.2.1.91). Catalysed by cyclohexadienyl dehydratase: OAN307_c25980; prephenate dehydratase: OAN307_c05870.
  D-Ribose 5-phosphate => 5-Phospho-alpha-D-ribose 1-diphosphate. ATP + D-Ribose 5-phosphate <=> AMP + 5-Phospho-alpha-D-ribose 1-diphosphate (R01049, EC 2.7.6.1). Catalysed by ribose-phosphate pyrophosphokinase: prs (OAN307_c08420).
  N6-(L-1,3-Dicarboxypropyl)-L-lysine => L-Lysine. N6-(L-1,3-Dicarboxypropyl)-L-lysine + NAD+ + H2O <=> L-Lysine + 2-Oxoglutarate + NADH + H+ (R00715, EC 1.5.1.7). Catalysed by saccharopine dehydrogenase (NAD+, L-lysine forming): OAN307_c45970.
  Pyruvate => Oxaloacetate. ATP + Pyruvate + HCO3- <=> ADP + Orthophosphate + Oxaloacetate (R00344, EC 6.4.1.1). Catalysed by pyruvate carboxylase: pyc (OAN307_c11750).
  3-Methyl-2-oxobutanoic acid => alpha-Isopropylmalate. alpha-Isopropylmalate + CoA <=> Acetyl-CoA + 3-Methyl-2-oxobutanoic acid + H2O (R01213, EC 2.3.3.13). Catalysed by 2-isopropylmalate synthase: leuA (OAN307_c08190), OAN307_c22610.
  alpha-Isopropylmalate => (2R,3S)-3-Isopropylmalate. (2R,3S)-3-Isopropylmalate <=> alpha-Isopropylmalate (R10170, EC 4.2.1.33). Catalysed by 3-isopropylmalate/(R)-2-methylmalate dehydratase large subunit: leuC2, leuC1, leuC3; 3-isopropylmalate/(R)-2-methylmalate dehydratase small subunit: leuD2, leuD3, leuD1.
  (2R,3S)-3-Isopropylmalate => 4-Methyl-2-oxopentanoate. (2R,3S)-3-Isopropylmalate + NAD+ <=> 4-Methyl-2-oxopentanoate + CO2 + NADH + H+ (R10052, EC 1.1.1.85). Catalysed by 3-isopropylmalate dehydrogenase: leuB.
  L-Aspartate <=> Oxaloacetate. L-Aspartate + 2-Oxoglutarate <=> Oxaloacetate + L-Glutamate (R00355, EC 2.6.1.1). Catalysed by aspartate aminotransferase: aatA; aspartate aminotransferase: tyrB.
  L-Glutamate => L-Glutamine. ATP + L-Glutamate + Ammonia <=> ADP + Orthophosphate + L-Glutamine (R00253, EC 6.3.1.2). Catalysed by glutamine synthetase: OAN307_c16020, OAN307_c16040, glnA (OAN307_c20510), OAN307_c24800.
  L-Glutamine => L-Glutamate. 2 L-Glutamate + NADP+ <=> L-Glutamine + 2-Oxoglutarate + NADPH + H+ (R00114, EC 1.4.1.13). Catalysed by glutamate synthase (NADPH) large chain: gltB (OAN307_c45640); glutamate synthase (NADPH) small chain: gltD (OAN307_c45620).
  L-Threonine <=> Glycine. L-Threonine <=> Glycine + Acetaldehyde (R00751, EC 4.1.2.48). Catalysed by threonine aldolase: ltaE2 (OAN307_c08440).
  Glycine <=> L-Serine. 5,10-Methylenetetrahydrofolate + Glycine + H2O <=> Tetrahydrofolate + L-Serine (R00945, EC 2.1.2.1). Catalysed by glycine hydroxymethyltransferase: glyA1 (OAN307_c37120).
  L-Serine => Pyruvate. L-Serine <=> Pyruvate + Ammonia (R00220, EC 4.3.1.17, 4.3.1.19). Catalysed by L-serine dehydratase: sdaB (OAN307_c16240); threonine dehydratase: OAN307_c04270, OAN307_c39820, OAN307_c43990.
  L-Ornithine => L-Proline. L-Ornithine <=> L-Proline + Ammonia (R00671, EC 4.3.1.12). Catalysed by ornithine cyclodeaminase: arcB2 (OAN307_c23960).
  (S)-1-Pyrroline-5-carboxylate => L-Proline. L-Proline + NAD+ <=> (S)-1-Pyrroline-5-carboxylate + NADH + H+ (R01248, EC 1.5.1.2). Catalysed by pyrroline-5-carboxylate reductase: proC1, proC2.
  O-Phospho-L-serine => L-Cysteine. O-Phospho-L-serine + Hydrogen sulfide <=> L-Cysteine + Orthophosphate (R07274, EC 2.5.1.47). Catalysed by cysteine synthase: OAN307_c32530.
  L-Histidinol => L-Histidine. L-Histidinol + 2 NAD+ + H2O <=> L-Histidine + 2 NADH + 2 H+ (R01158, EC 1.1.1.23). Catalysed by histidinol dehydrogenase: hisD1.
  L-Leucine <=> 4-Methyl-2-oxopentanoate. L-Leucine + 2-Oxoglutarate <=> 4-Methyl-2-oxopentanoate + L-Glutamate (R01090, EC 2.6.1.42). Catalysed by branched-chain amino acid aminotransferase: ilvE.

[Modules complete in this genome]
  Valine/isoleucine biosynthesis, pyruvate => valine / 2-oxobutanoate => isoleucine (M00019)
  Serine biosynthesis, glycerate-3P => serine (M00020)
  Cysteine biosynthesis, serine => cysteine (M00021)
  Shikimate pathway, phosphoenolpyruvate + erythrose-4P => chorismate (M00022)
  Tryptophan biosynthesis, chorismate => tryptophan (M00023)
  Ornithine biosynthesis, glutamate => ornithine (M00028)
  Citrate cycle, first carbon oxidation, oxaloacetate => 2-oxoglutarate (M00010)
  Glycolysis, core module involving three-carbon compounds (M00002)
  PRPP biosynthesis, ribose-5P => PRPP (M00005)
  Pentose phosphate pathway, non-oxidative phase, fructose-6P => ribose-5P (M00007)
  Proline biosynthesis, glutamate => proline (M00015)
  Lysine biosynthesis, succinyl-DAP pathway, aspartate => lysine (M00016)
  Methionine biosynthesis, aspartate => homoserine => methionine (M00017)
  Isoleucine biosynthesis, threonine => 2-oxobutanoate => isoleucine (M00570)
  Leucine biosynthesis, 2-oxoisovalerate => 2-oxoisocaproate (M00432)
  Arginine biosynthesis, ornithine => arginine (M00844)
